Pathway: Nitrogen metabolism - Streptococcus thermophilus CNRZ1066
KEGG pathway stc00910
Organism: Streptococcus thermophilus CNRZ1066 (Prokaryotes > Bacteria > Bacilli > Streptococcus)
The steps and any description are KEGG's general ones. This genome's genes are matched to them by orthology.
Class: Metabolism > Energy metabolism

[Reactions]
- Ammonia => L-Glutamine. ATP + L-Glutamate + Ammonia <=> ADP + Orthophosphate + L-Glutamine (R00253, EC 6.3.1.2). Catalysed by glutamine synthetase: gnlA (str1776).
- L-Glutamate <=> Ammonia. L-Glutamate + NADP+ + H2O <=> 2-Oxoglutarate + Ammonia + NADPH + H+ (R00248, EC 1.4.1.4). Catalysed by glutamate dehydrogenase (NADP+): gdhA (str0430).
- CO2 => HCO3-. HCO3- + H+ <=> CO2 + H2O (R10092, EC 4.2.1.1). Catalysed by carbonic anhydrase: str1820; carbonic anhydrase: cah (str1658).
